Cardiolipin Biosynthesis CL(18:4(6Z,9Z,12Z,15Z)/18:4(6Z,9Z,12Z,15Z)/16:1(9Z)/14:0) (SMP0660634)

Organism: Rattus norvegicus
Category: Metabolite Pathway / Metabolic
Propagated by homology from SMP022005

Description:
Cardiolipin (CL) is an important component of the inner mitochondrial membrane where it constitutes about 20% of the total lipid composition. It is essential for the optimal function of numerous enzymes that are involved in mitochondrial energy metabolism (Wikipedia). Cardiolipin biosynthesis occurs mainly in the mitochondria, but there also exists an alternative synthesis route for CDP-diacylglycerol that takes place in the endoplasmic reticulum. This second route may supplement this pathway. All membrane-localized enzymes are coloured dark green in the image. First, dihydroxyacetone phosphate (or glycerone phosphate) from glycolysis is used by the cytosolic enzyme glycerol-3-phosphate dehydrogenase [NAD(+)] to synthesize sn-glycerol 3-phosphate. Second, the mitochondrial outer membrane enzyme glycerol-3-phosphate acyltransferase esterifies an acyl-group to the sn-1 position of sn-glycerol 3-phosphate to form 1-acyl-sn-glycerol 3-phosphate (lysophosphatidic acid or LPA). Third, the enzyme 1-acyl-sn-glycerol-3-phosphate acyltransferase converts LPA into phosphatidic acid (PA or 1,2-diacyl-sn-glycerol 3-phosphate) by esterifying an acyl-group to the sn-2 position of the glycerol backbone. PA is then transferred to the inner mitochondrial membrane to continue cardiolipin synthesis. Fourth, magnesium-dependent phosphatidate cytidylyltransferase catalyzes the conversion of PA into CDP-diacylglycerol. Fifth, CDP-diacylglycerol--glycerol-3-phosphate 3-phosphatidyltransferase synthesizes phosphatidylglycerophosphate (PGP). Sixth, phosphatidylglycerophosphatase and protein-tyrosine phosphatase dephosphorylates PGP to form phosphatidylglycerol (PG). Last, cardiolipin synthase catalyzes the synthesis of cardiolipin by transferring a phosphatidyl group from a second CDP-diacylglycerol to PG. It requires a divalent metal cation cofactor.

References:
PMID 15057822, PMID 22673903, PMID 15489334, PMID 15632090